Reactions with no subsystem in Lactobacillus amylovorus GRL 1112
Subsystem of AGORA2 Lactobacillus amylovorus GRL 1112, a genome-scale metabolic model of Lactobacillus amylovorus GRL 1112, version 2.01. It holds 1 reaction.

1. biomass107
   0.0079397 10-Formyltetrahydrofolate + 0.0079397 2-Demethylmenaquinone 8 + 0.0079397 5-Methyltetrahydrofolate + 0.0079397 acyl carrier protein + 0.0018061 Peptidoglycan polymer (n subunits) + 0.0079397 Adenosylcobalamin + 0.0018061 Anteisoheptadecanoyllipoteichoic acid (n=24), linked, unsubstituted + 0.0018061 Anteisoheptadecanoyllipoteichoic acid (n=24), linked, N-acetyl-D-glucosamine + 0.0018061 Anteisoheptadecanoyllipoteichoic acid (n=24), linked, D-alanine substituted + 0.0018061 Anteisoheptadecanoyllipoteichoic acid (n=24), linked, glucose substituted + 0.26756 L-alanine + 0.0079397 S-Adenosyl-L-methionine + 0.1934 L-arginine + 0.14833 L-asparagine + 0.14833 L-aspartate + 41.2914 ATP + 0.0079397 calcium(2+) + 0.0079397 Chloride + 0.0085871 cardiolipin (tetraoctadecanoyl, n-C18:0) + 0.0085871 cardiolipin (14-methyl-hexadecanoyl, anteiso-C17) + 0.0085871 cardiolipin (15-methyl-hexadecanoyl, iso-C17) + 0.0079397 Coenzyme A + 0.0079397 Co2+ + 0.026124 CTP + 0.0079397 Cu2+ + 0.056954 L-cysteine + 0.016611 dATP + 0.010266 dCTP + 0.010266 dGTP + DNA replication + 0.016611 dTTP + 0.0079397 Flavin adenine dinucleotide oxidized + 0.0079397 Fe2+ + 0.0079397 Fe3+ + 0.26101 L-glutamine + 0.26101 L-glutamate + 0.40933 Glycine + 0.0018061 glycerol teichoic acid (n=45), linked, unsubstituted + 0.0018061 glycerol teichoic acid (n=45), linked, D-ala substituted + 0.0018061 glycerol teichoic acid (n=45), linked, glucose substituted + 0.0079397 Reduced glutathione + 0.042403 GTP + 41.257 proton + 0.081948 L-histidine + 0.0018061 Isoheptadecanoyllipoteichoic acid (n=24), linked, unsubstituted + 0.0018061 Isoheptadecanoyllipoteichoic acid (n=24), linked, N-acetyl-D-glucosamine + 0.0018061 Isoheptadecanoyllipoteichoic acid (n=24), linked, D-alanine substituted + 0.0018061 Isoheptadecanoyllipoteichoic acid (n=24), linked, glucose substituted + 0.27043 L-isoleucine + 0.0079397 potassium + 0.34746 L-leucine + 0.3237 L-lysine + 0.1135 L-methionine + 0.0079397 magnesium + 0.0079397 Mn2+ + 0.0079397 Menaquinone 8 + 0.0079397 Nicotinamide adenine dinucleotide + 0.0079397 Nicotinamide adenine dinucleotide phosphate + 0.0085871 phosphatidylethanolamine (dioctadecanoyl, n-C18:0) + 0.0085871 Phosphatidylethanolamine (14-methyl-hexadecanoyl, anteiso-C17) + 0.0085871 Phosphatidylethanolamine (15-methyl-hexadecanoyl, iso-C17) + 0.0085871 Phosphatidylglycerol (dioctadecanoyl, n-C18:0) + 0.0085871 Phosphatidylglycerol (14-methyl-hexadecanoyl, anteiso-C17) + 0.0085871 Phosphatidylglycerol (15-methyl-hexadecanoyl, iso-C17) + 0.17619 L-phenylalanine + 0.0079397 Protoheme + 0.16103 L-proline + Protein biosynthesis + 0.0079397 Putrescine + 0.0079397 Pyridoxal 5-phosphate + 0.0079397 Ubiquinone-8 + 0.0079397 Riboflavin + RNA transcription + 0.21675 L-serine + 0.0079397 Siroheme + 0.0079397 sulfate + 0.0079397 Spermidine + 0.0018061 Stearoyllipoteichoic acid (n=24), linked, unsubstituted + 0.0018061 Stearoyllipoteichoic acid (n=24), linked, N-acetyl-D-glucosamine + 0.0018061 Stearoyllipoteichoic acid (n=24), linked, D-alanine substituted + 0.0018061 Stearoyllipoteichoic acid (n=24), linked, glucose substituted + 0.0018061 minor teichoic acid (acetylgalactosamine glucose phosphate, n=30) + 0.0079397 5,6,7,8-Tetrahydrofolate + 0.0079397 Thiamine diphosphate + 0.18684 L-threonine + 0.054496 L-tryptophan + 0.11104 L-tyrosine + 0.0018061 Undecaprenyl diphosphate + 0.028225 UTP + 0.30772 L-valine + 0.0079397 Zinc -> 0.0072242 Peptidoglycan polymer (n-1 subunits) + 41.257 ADP + 0.0079397 apoprotein + Produced biomass + 0.0079397 Cobinamide + 0.0079397 5,6-Dimethylbenzimidazole + 45.354 Water + 41.2491 hydrogenphosphate + 0.1849 Diphosphate  (cytoplasm)